Path2Models BMID000000141013: Glycerolipid metabolism
Organism: Yersinia pestis bv. Antiqua (strain Antiqua)
9 reactions and 19 genes.
The model assigns no subsystems; reactions are grouped by the KEGG pathway of their KEGG reaction, so a group may be only a fragment of its pathway. Arrows are two-way because the pipeline did not curate directions.

1. ATP:(R)-glycerate 3-phosphotransferase, EC 2.7.1.31
   H(+) + 3-phospho-D-glycerate + ADP <-> D-glycerate + ATP  (intracellular)
   Genes: YPA_3808 or MetaCyc_GHZU_3899_MONOMER

2. ATP:glycerone phosphotransferase, EC 2.7.1.29
   H(+) + ADP + glycerone phosphate <-> ATP + glycerone  (intracellular)
   Genes: YPA_2794 or YPA_2795 or MetaCyc_GHZU_2860_MONOMER

3. Digalactosyl-diacylglycerol galactohydrolase, EC 3.2.1.22
   3-[alpha-D-galactosyl-(1->6)-beta-D-galactosyl]-1,2-diacyl-sn-glycerol + H2O <-> D-galactopyranose + 1,2-diacyl-3-beta-D-galactosyl-sn-glycerol  (intracellular)
   Genes: YPA_0878

4. acyl-CoA:1-acyl-sn-glycerol-3-phosphate 2-O-acyltransferase, EC 2.3.1.51
   a 1,2-diacylglycerol-3-phosphate + CoA <-> 1-acyl-sn-glycerol 3-phosphate + acyl-CoA  (intracellular)
   Genes: YPA_3119 or MetaCyc_GHZU_3187_MONOMER

5. acyl-CoA:sn-glycerol-3-phosphate 1-O-acyltransferase, EC 2.3.1.15
   CoA + 1-acyl-sn-glycerol 3-phosphate <-> acyl-CoA + sn-glycerol 3-phosphate(2-)  (intracellular)
   Genes: YPA_1929 or YPA_3143 or YPA_3972 or MetaCyc_GHZU_1979_MONOMER or MetaCyc_GHZU_3212_MONOMER or MetaCyc_GHZU_4067_MONOMER

6. ATP:glycerol 3-phosphotransferase, EC 2.7.1.30
   H(+) + sn-glycerol 3-phosphate(2-) + ADP <-> ATP + alditol  (intracellular)
   Genes: YPA_2832 or YPA_3451 or MetaCyc_GHZU_2898_MONOMER

7. sn-glycerol-3-phosphate phosphohydrolase, EC 3.1.3.21
   H2O + sn-glycerol 3-phosphate(2-) <-> alditol + phosphate  (intracellular)
   Genes: YPA_2832 or YPA_3451

8. ATP:1,2-diacylglycerol 3-phosphotransferase, EC 2.7.1.107
   H(+) + a 1,2-diacylglycerol-3-phosphate + ADP <-> ATP + 1,2-diacyl-sn-glycerol  (intracellular)
   Genes: YPA_3971 or MetaCyc_GHZU_4066_MONOMER

9. 1,2-diacyl-sn-glycerol 3-phosphate phosphohydrolase, EC 3.1.3.4, 3.1.3.81
   1,2-diacyl-sn-glycerol + phosphate <-> a 1,2-diacylglycerol-3-phosphate + H2O  (intracellular)
   Genes: YPA_3971